Pyruvate metabolism in an organism or community that the file does not name
Subsystem of ModelinRefCondition_ribflv_c (bgoli/cbmpy-dev), a genome-scale metabolic model of an organism or community that the file does not name. It holds 5 reactions.
The model file names no subsystems; reactions are grouped by the subsystem or pathway that their identifiers have in BiGG, VMH, KEGG or MetaCyc, so a group may be only a fragment of its pathway.

reaction | equation | compartment | EC | gene rule | PMID
D-Lactaldehyde_NAD+ oxidoreductase (glutathione-formylating) | NAD+ + Reduced glutathione + D-Lactaldehyde <-> H+ + NADH + (R)-S-Lactoylglutathione | cytosol | - | - | -
D-lactate dehydrogenase | NAD+ + D-Lactate <-> H+ + NADH + Pyruvate | cytosol | 1.1.1.28 | - | -
acetate kinase | ATP + Acetate <-> ADP + Acetyl phosphate | cytosol | 2.7.2.1, 2.7.2.15 | - | -
phosphotransacetylase | Acetyl-CoA + Phosphate <-> CoA + Acetyl phosphate | cytosol | 2.3.1.8 | - | -
acetyl-CoA synthetase | ATP + CoA + Acetate -> Diphosphate + Acetyl-CoA + AMP | cytosol | 6.2.1.1 | - | -